SRR9274935.asm1 (Gibbons-Lab/2021_microbiome_course_data): Phosphate and sulfur
Organism: an organism or community that the file does not name
3 reactions.
The model file names no subsystems; reactions are grouped by the subsystem or pathway that their identifiers have in BiGG, VMH, KEGG or MetaCyc, so a group may be only a fragment of its pathway.

- Flavin mononucleotide reduced C17H21N4O9P + Hexanesulfonate + O2 -> FMN C17H19N4O9P + H2O + H+ + Hexanal + Sulfite in the cytosol. FMN dependent monooxygenase  hexanesulfonate, no gene assigned.
- 3 H2O + Hydrogen sulfide + 3 Nicotinamide adenine dinucleotide phosphate <-> 5 H+ + 3 Nicotinamide adenine dinucleotide phosphate - reduced + Sulfite in the cytosol. Sulfite reductase  NADPH2 (EC 1.8.1.2), no gene assigned.
- Flavin mononucleotide reduced C17H21N4O9P + O2 + Taurine -> Aminoacetaldehyde C2H5NO + FMN C17H19N4O9P + H2O + H+ + Sulfite in the cytosol. FMN dependent monooxygenase  taurine, no gene assigned.